Cardiolipin Biosynthesis CL(18:0/18:2(9Z,12Z)/18:1(11Z)/18:0) (SMP0069666, PW070680)

Organism: Mus musculus
Category: Metabolite Pathway / Metabolic
Propagated by homology from SMP0028212

Description
Cardiolipin (CL) is an important component of the inner mitochondrial membrane where it constitutes about 20% of the total lipid composition. It is essential for the optimal function of numerous enzymes that are involved in mitochondrial energy metabolism (Wikipedia). Cardiolipin biosynthesis occurs mainly in the mitochondria, but there also exists an alternative synthesis route for CDP-diacylglycerol that takes place in the endoplasmic reticulum. This second route may supplement this pathway. All membrane-localized enzymes are coloured dark green in the image. First, dihydroxyacetone phosphate (or glycerone phosphate) from glycolysis is used by the cytosolic enzyme glycerol-3-phosphate dehydrogenase [NAD(+)] to synthesize sn-glycerol 3-phosphate. Second, the mitochondrial outer membrane enzyme glycerol-3-phosphate acyltransferase esterifies an acyl-group to the sn-1 position of sn-glycerol 3-phosphate to form 1-acyl-sn-glycerol 3-phosphate (lysophosphatidic acid or LPA). Third, the enzyme 1-acyl-sn-glycerol-3-phosphate acyltransferase converts LPA into phosphatidic acid (PA or 1,2-diacyl-sn-glycerol 3-phosphate) by esterifying an acyl-group to the sn-2 position of the glycerol backbone. PA is then transferred to the inner mitochondrial membrane to continue cardiolipin synthesis. Fourth, magnesium-dependent phosphatidate cytidylyltransferase catalyzes the conversion of PA into CDP-diacylglycerol. Fifth, CDP-diacylglycerol--glycerol-3-phosphate 3-phosphatidyltransferase synthesizes phosphatidylglycerophosphate (PGP). Sixth, phosphatidylglycerophosphatase and protein-tyrosine phosphatase dephosphorylates PGP to form phosphatidylglycerol (PG). Last, cardiolipin synthase catalyzes the synthesis of cardiolipin by transferring a phosphatidyl group from a second CDP-diacylglycerol to PG. It requires a divalent metal cation cofactor.

Reactions and transport
1. NADH + Dihydroxyacetone phosphate + Hydrogen Ion => NAD + Glycerol 3-phosphate; catalyst: Glycerol-3-phosphate dehydrogenase [NAD(+)], cytoplasmic (Gpd1)
2. Stearoyl-CoA + Glycerol 3-phosphate => Coenzyme A + LPA(18:0/0:0); catalyst: Glycerol-3-phosphate acyltransferase 1, mitochondrial (Gpam)
3. Linoleoyl-CoA + LPA(18:0/0:0) => Coenzyme A + PA(18:0/18:2(9Z,12Z)); catalyst: 1-acyl-sn-glycerol-3-phosphate acyltransferase epsilon (Agpat5)
4. Transport: PA(18:0/18:2(9Z,12Z)) [Mitochondrial Outer Membrane] => PA(18:0/18:2(9Z,12Z)) [Mitochondrial Inner Membrane]
5. Cytidine triphosphate + PA(18:0/18:2(9Z,12Z)) => CDP-DG(18:0/18:2(9Z,12Z)) + Pyrophosphate; catalyst: Phosphatidate cytidylyltransferase 2 (Cds2); EC 2.7.7.41
6. CDP-DG(18:0/18:2(9Z,12Z)) + Glycerol 3-phosphate => Cytidine monophosphate + PGP(18:0/18:2(9Z,12Z)); catalyst: CDP-diacylglycerol--glycerol-3-phosphate 3-phosphatidyltransferase, mitochondrial (Pgs1); EC 2.7.8.5
7. Water + PGP(18:0/18:2(9Z,12Z)) => PG(18:0/18:2(9Z,12Z)) + Phosphate; catalyst: Phosphatidylglycerophosphatase and protein-tyrosine phosphatase 1 (Ptpmt1)
8. PG(18:0/18:2(9Z,12Z)) + CDP-DG(18:1(11Z)/18:0) => Cytidine monophosphate + CL(18:0/18:2(9Z,12Z)/18:1(11Z)/18:0); catalyst: Cardiolipin synthase (CMP-forming) (Crls1)

Linked pathways
Glycolysis via Dihydroxyacetone phosphate

Proteins
Glycerol-3-phosphate acyltransferase 1, mitochondrial (Gpam, Q61586); Phosphatidylglycerophosphatase and protein-tyrosine phosphatase 1 (Ptpmt1, Q66GT5); CDP-diacylglycerol--glycerol-3-phosphate 3-phosphatidyltransferase, mitochondrial (Pgs1, Q8BHF7); Phosphatidate cytidylyltransferase 2 (Cds2, Q99L43); 1-acyl-sn-glycerol-3-phosphate acyltransferase epsilon (Agpat5, Q9D1E8); Cardiolipin synthase (CMP-forming) (Crls1, Q80ZM8); Glycerol-3-phosphate dehydrogenase [NAD(+)], cytoplasmic (Gpd1, P13707)

Metabolites
CDP-DG(18:0/18:2(9Z,12Z)); CDP-DG(18:1(11Z)/18:0); CL(18:0/18:2(9Z,12Z)/18:1(11Z)/18:0); Coenzyme A; Cytidine monophosphate; Cytidine triphosphate; Dihydroxyacetone phosphate; Glycerol 3-phosphate; Hydrogen Ion; LPA(18:0/0:0); Linoleoyl-CoA; NAD; NADH; PA(18:0/18:2(9Z,12Z)); PG(18:0/18:2(9Z,12Z)); PGP(18:0/18:2(9Z,12Z)); Phosphate; Pyrophosphate; Stearoyl-CoA; Water

References
PMID 22409430